Metabolic pathways - Campylobacter coli OR12 (part 5 of 5)
KEGG pathway ccoo01100
Organism: Campylobacter coli OR12 (Prokaryotes > Bacteria > Campylobacterota > Campylobacter)
Derived from the reference map by orthology, which does not show that the pathway is active here.

[Further reactions]
* CTP <=> CMP. CTP + H2O <=> CMP + Diphosphate (R00515, EC 3.6.1.-). Catalysed by nucleoside triphosphate pyrophosphatase: maf (ATE51_03188).
* CMP <=> Cytidine. CMP + H2O <=> Cytidine + Orthophosphate (R00511, EC 3.1.3.5). Catalysed by 5'/3'-nucleotidase: surE.
* dCTP <=> dUTP. dCTP + H2O <=> dUTP + Ammonia (R02325, EC 3.5.4.13). Catalysed by dCTP deaminase: dcd (ATE51_00980).
* dUDP <=> dUMP. ATP + dUMP <=> ADP + dUDP (R02098, EC 2.7.4.9). Catalysed by dTMP kinase: tmk_1.
* L-Serine <=> D-Serine (R00589, EC 5.1.1.10). Catalysed by amino-acid racemase: ATE51_00170.
* L-Serine <=> Dehydroalanine. L-Serine <=> Dehydroalanine + H2O (R00590, EC 4.3.1.17). Catalysed by L-serine dehydratase: tdcG.
* L-Serine <=> 5,10-Methylenetetrahydromethanopterin. L-Serine + 5,6,7,8-Tetrahydromethanopterin <=> 5,10-Methylenetetrahydromethanopterin + Glycine + H2O (R09099, EC 2.1.2.1). Catalysed by glycine hydroxymethyltransferase: glyA.
* Uroporphyrinogen I <=> Coproporphyrinogen I. Uroporphyrinogen I <=> Coproporphyrinogen I + 4 CO2 (R04972, EC 4.1.1.37). Catalysed by uroporphyrinogen decarboxylase: hemE.
* Hydroxyproline <=> L-1-Pyrroline-3-hydroxy-5-carboxylate. Hydroxyproline + NAD+ <=> L-1-Pyrroline-3-hydroxy-5-carboxylate + NADH + H+ (R03291, EC 1.5.1.2). Catalysed by pyrroline-5-carboxylate reductase: proC.
* Hydroxyproline <=> L-1-Pyrroline-3-hydroxy-5-carboxylate. Hydroxyproline + NADP+ <=> L-1-Pyrroline-3-hydroxy-5-carboxylate + NADPH + H+ (R03293, EC 1.5.1.2). Catalysed by pyrroline-5-carboxylate reductase: proC.
* alpha-D-Ribose 1-phosphate <=> D-Ribose 5-phosphate (R01057, EC 5.4.2.2). Catalysed by phosphomannomutase / phosphoglucomutase: algC.
* UMP <=> UTP. UTP + H2O <=> UMP + Diphosphate (R00662, EC 3.6.1.-). Catalysed by nucleoside triphosphate pyrophosphatase: maf.
* UMP <=> Uridine. UMP + H2O <=> Uridine + Orthophosphate (R00963, EC 3.1.3.5). Catalysed by 5'/3'-nucleotidase: surE.
* UMP <=> Uracil. UMP + Diphosphate <=> Uracil + 5-Phospho-alpha-D-ribose 1-diphosphate (R00966, EC 2.4.2.9). Catalysed by uracil phosphoribosyltransferase: upp (ATE51_00992).
* Thiamin diphosphate <=> Thiamin triphosphate. Thiamin diphosphate + ADP <=> Thiamin triphosphate + AMP (R11319, EC 2.7.4.3). Catalysed by adenylate kinase: adk.
* Inositol 1-phosphate <=> myo-Inositol. Inositol 1-phosphate + H2O <=> myo-Inositol + Orthophosphate (R01185, EC 3.1.3.25). Catalysed by myo-inositol-1(or 4)-monophosphatase: ATE51_04206.
* 2-Polyprenyl-6-methoxy-1,4-benzoquinone <=> 2-Polyprenyl-3-methyl-6-methoxy-1,4-benzoquinone. 2-Polyprenyl-6-methoxy-1,4-benzoquinone + S-Adenosyl-L-methionine <=> 2-Polyprenyl-3-methyl-6-methoxy-1,4-benzoquinone + S-Adenosyl-L-homocysteine (R08774). Catalysed by demethylmenaquinone methyltransferase / 2-methoxy-6-polyprenyl-1,4-benzoquinol methylase: ubiE.
* Links Ubiquinol and Ubiquinone. 2 Ubiquinol + Oxygen + 4 H+ <=> 2 Ubiquinone + 2 H2O + 4 H+ (R11325, EC 7.1.1.7). Catalysed by cytochrome bd ubiquinol oxidase subunit I: cydA (ATE51_00160); cytochrome bd ubiquinol oxidase subunit II: cydB (ATE51_00162).
* meso-2,6-Diaminoheptanedioate <=> UDP-N-acetylmuramoyl-L-alanyl-gamma-D-glutamyl-meso-2,6-diaminopimelate. ATP + UDP-N-acetylmuramoyl-L-alanyl-D-glutamate + meso-2,6-Diaminoheptanedioate <=> ADP + Orthophosphate + UDP-N-acetylmuramoyl-L-alanyl-gamma-D-glutamyl-meso-2,6-diaminopimelate (R02788, EC 6.3.2.13). Catalysed by UDP-N-acetylmuramoyl-L-alanyl-D-glutamate--2,6-diaminopimelate ligase: murE (ATE51_00236).
* UDP-N-acetylmuramoyl-L-alanyl-gamma-D-glutamyl-meso-2,6-diaminopimelate <=> UDP-N-acetylmuramoyl-L-alanyl-D-glutamyl-6-carboxy-L-lysyl-D-alanyl-D-alanine. ATP + UDP-N-acetylmuramoyl-L-alanyl-gamma-D-glutamyl-meso-2,6-diaminopimelate + D-Alanyl-D-alanine <=> ADP + Orthophosphate + UDP-N-acetylmuramoyl-L-alanyl-D-glutamyl-6-carboxy-L-lysyl-D-alanyl-D-alanine (R04617, EC 6.3.2.10). Catalysed by UDP-N-acetylmuramoyl-tripeptide--D-alanyl-D-alanine ligase: ATE51_02054.
* UDP-N-acetylmuramoyl-L-alanyl-D-glutamyl-6-carboxy-L-lysyl-D-alanyl-D-alanine <=> Undecaprenyl-diphospho-N-acetylmuramoyl-L-alanyl-D-glutamyl-meso-2,6-diaminopimeloyl-D-alanyl-D-alanine. UDP-N-acetylmuramoyl-L-alanyl-D-glutamyl-6-carboxy-L-lysyl-D-alanyl-D-alanine + di-trans,poly-cis-Undecaprenyl phosphate <=> UMP + Undecaprenyl-diphospho-N-acetylmuramoyl-L-alanyl-D-glutamyl-meso-2,6-diaminopimeloyl-D-alanyl-D-alanine (R05630, EC 2.7.8.13). Catalysed by phospho-N-acetylmuramoyl-pentapeptide-transferase: mraY (ATE51_03346).
* Undecaprenyl-diphospho-N-acetylmuramoyl-L-alanyl-D-glutamyl-meso-2,6-diaminopimeloyl-D-alanyl-D-alanine <=> Undecaprenyl-diphospho-N-acetylmuramoyl-(N-acetylglucosamine)-L-alanyl-D-glutamyl-meso-2,6-diaminopimeloyl-D-alanyl-D-alanine. Undecaprenyl-diphospho-N-acetylmuramoyl-L-alanyl-D-glutamyl-meso-2,6-diaminopimeloyl-D-alanyl-D-alanine + UDP-N-acetyl-alpha-D-glucosamine <=> Undecaprenyl-diphospho-N-acetylmuramoyl-(N-acetylglucosamine)-L-alanyl-D-glutamyl-meso-2,6-diaminopimeloyl-D-alanyl-D-alanine + UDP (R05032, EC 2.4.1.227). Catalysed by UDP-N-acetylglucosamine--N-acetylmuramyl-(pentapeptide) pyrophosphoryl-undecaprenol N-acetylglucosamine transferase: murG (ATE51_01542).
* 5-Dehydro-4-deoxy-D-glucarate <=> 2-Hydroxy-3-oxopropanoate. 5-Dehydro-4-deoxy-D-glucarate <=> Pyruvate + 2-Hydroxy-3-oxopropanoate (R02754, EC 4.1.2.20). Catalysed by 2-dehydro-3-deoxyglucarate aldolase: rhmA.
* 3-Indoleacetonitrile <=> Indole-3-acetate. 3-Indoleacetonitrile + 2 H2O <=> Indole-3-acetate + Ammonia (R03093, EC 3.5.5.1). Catalysed by nitrilase: ATE51_01496.
* 3-Hydroxyanthranilate <=> Cinnavalininate. 2 3-Hydroxyanthranilate + 4 Oxygen <=> Cinnavalininate + 2 Superoxide + 2 Hydrogen peroxide + 2 H+ (R02670, EC 1.11.1.6). Catalysed by catalase: katA (ATE51_00790).
* Nicotinate D-ribonucleotide <=> Nicotinate. Nicotinate D-ribonucleotide + Diphosphate + ADP + Orthophosphate <=> Nicotinate + 5-Phospho-alpha-D-ribose 1-diphosphate + ATP + H2O + H+ (R01724, EC 6.3.4.21). Catalysed by nicotinate phosphoribosyltransferase: pncB2 (ATE51_03888).
* Nicotinate D-ribonucleotide <=> Nicotinate D-ribonucleoside. Nicotinate D-ribonucleotide + H2O <=> Nicotinate D-ribonucleoside + Orthophosphate (R03346, EC 3.1.3.5). Catalysed by 5'/3'-nucleotidase: surE.
* NAD+ <=> NADP+. ATP + NAD+ <=> ADP + NADP+ (R00104, EC 2.7.1.23). Catalysed by NAD+ kinase: ppnK (ATE51_02310).
* NAD+ <=> Nicotinamide. NAD+ + Histone N6-acetyl-L-lysine + H2O <=> Nicotinamide + Histone-L-lysine + O-Acetyl-ADP-ribose + H+ (R10633, EC 2.3.1.286). Catalysed by NAD-dependent protein deacetylase/lipoamidase: cobB (ATE51_01518).
* NAD+ <=> Nicotinamide. NAD+ + Protein N6-acetyl-L-lysine + H2O <=> Nicotinamide + Protein lysine + O-Acetyl-ADP-ribose + H+ (R10634, EC 2.3.1.286). Catalysed by NAD-dependent protein deacetylase/lipoamidase: cobB.
* dGDP <=> dGTP. dGTP + Pyruvate <=> dGDP + Phosphoenolpyruvate (R01858, EC 2.7.1.40). Catalysed by pyruvate kinase: pyk.
* dGDP <=> dGMP. ATP + dGMP <=> ADP + dGDP (R02090, EC 2.7.4.8). Catalysed by guanylate kinase: gmk.
* L-Alanine <=> D-Alanine (R00401, EC 5.1.1.1). Catalysed by alanine racemase: alr (ATE51_01736).
* Formate <=> CO2. Formate + NAD+ <=> H+ + CO2 + NADH (R00519, EC 1.17.1.9). Catalysed by formate dehydrogenase major subunit: fdnG (ATE51_00546), fdhA (ATE51_00548); formate dehydrogenase iron-sulfur subunit: fdhB1 (ATE51_00550); formate dehydrogenase subunit gamma: fdoI (ATE51_00552).
* L-Arginine <=> D-Arginine (R00567, EC 5.1.1.10). Catalysed by amino-acid racemase: ATE51_00170.
* Indole <=> L-Tryptophan. L-Serine + Indole <=> L-Tryptophan + H2O (R00674, EC 4.2.1.20). Catalysed by tryptophan synthase alpha chain: trpA; tryptophan synthase beta chain: trpB.
* O-Phospho-L-serine <=> L-Cysteine. O-Phospho-L-serine + Hydrogen sulfide <=> L-Cysteine + Orthophosphate (R07274, EC 2.5.1.47). Catalysed by cysteine synthase: cysK.
* Thiamine <=> 5-(2-Hydroxyethyl)-4-methylthiazole + 4-Amino-5-hydroxymethyl-2-methylpyrimidine. Thiamine + H2O <=> 4-Amino-5-hydroxymethyl-2-methylpyrimidine + 5-(2-Hydroxyethyl)-4-methylthiazole + H+ (R02133, EC 3.5.99.2). Catalysed by thiaminase (transcriptional activator TenA): tenA (ATE51_03338).
* 4-Amino-5-aminomethyl-2-methylpyrimidine <=> 4-Amino-5-hydroxymethyl-2-methylpyrimidine. 4-Amino-5-aminomethyl-2-methylpyrimidine + H2O <=> 4-Amino-5-hydroxymethyl-2-methylpyrimidine + Ammonia (R09993, EC 3.5.99.2). Catalysed by thiaminase (transcriptional activator TenA): tenA.
* Thymidine <=> dTMP. ATP + Thymidine <=> ADP + dTMP (R01567, EC 2.7.1.21). Catalysed by thymidine kinase: tdk_1 (ATE51_02468), tdk_2 (ATE51_02894).
* dTTP <=> dTMP. dTTP + H2O <=> dTMP + Diphosphate (R11323, EC 3.6.1.-). Catalysed by nucleoside triphosphate pyrophosphatase: maf.
* Thymidine <=> dTMP. dTMP + H2O <=> Thymidine + Orthophosphate (R01569, EC 3.1.3.5). Catalysed by 5'/3'-nucleotidase: surE.
* 7,8-Diaminononanoate <=> 8-Amino-7-(carboxyamino)nonanoate. 7,8-Diaminononanoate + CO2 <=> 8-Amino-7-(carboxyamino)nonanoate (R12933, EC 6.3.3.3). Catalysed by dethiobiotin synthetase: bioD.
* Biotin <=> Biotinyl-5'-AMP. ATP + Biotin <=> Diphosphate + Biotinyl-5'-AMP (R01074, EC 6.3.4.15). Catalysed by BirA family transcriptional regulator, biotin operon repressor / biotin---[acetyl-CoA-carboxylase] ligase: birA (ATE51_04266).
* Biotinyl-5'-AMP <=> Holo-[carboxylase]. Biotinyl-5'-AMP + Apo-[carboxylase] <=> AMP + Holo-[carboxylase] (R05145, EC 6.3.4.15). Catalysed by BirA family transcriptional regulator, biotin operon repressor / biotin---[acetyl-CoA-carboxylase] ligase: birA.
* HCO3- <=> CO2. HCO3- + H+ <=> CO2 + H2O (R10092, EC 4.2.1.1). Catalysed by carbonic anhydrase: cynT (ATE51_03874).
* Reduced FMN <=> Prenylated FMNH2. Dimethylallyl phosphate + Reduced FMN <=> Prenylated FMNH2 + Orthophosphate (R11225, EC 2.5.1.129). Catalysed by flavin prenyltransferase: pad1.
* Trimethylamine <=> Trimethylamine N-oxide. Trimethylamine + 2 Ferricytochrome c + H2O <=> Trimethylamine N-oxide + 2 Ferrocytochrome c + 2 H+ (R02560, EC 1.7.2.3). Catalysed by trimethylamine-N-oxide reductase (cytochrome c): torZ_1 (ATE51_03934).
* Molybdoenzyme molybdenum cofactor <=> Guanylyl molybdenum cofactor. Molybdoenzyme molybdenum cofactor + GTP <=> Guanylyl molybdenum cofactor + Diphosphate (R11581, EC 2.7.7.77). Catalysed by molybdenum cofactor guanylyltransferase: mobA (ATE51_00864).
* 5-Oxoproline <=> L-Glutamate. ATP + 5-Oxoproline + 2 H2O <=> ADP + Orthophosphate + L-Glutamate (R00251, EC 3.5.2.9). Catalysed by 5-oxoprolinase (ATP-hydrolysing) subunit A: ATE51_00492.
* Propanoate <=> Propanoyl-CoA. ATP + Propanoate + CoA <=> AMP + Diphosphate + Propanoyl-CoA (R00925, EC 6.2.1.1, 6.2.1.17). Catalysed by acetyl-CoA synthetase: acsA_1; propionyl-CoA synthetase: acsA_2 (ATE51_03686).
* Propanoate <=> Propanoyl phosphate. ATP + Propanoate <=> ADP + Propanoyl phosphate (R01353, EC 2.7.2.1). Catalysed by acetate kinase: ackA.
* myo-Inositol 4-phosphate <=> myo-Inositol. myo-Inositol 4-phosphate + H2O <=> myo-Inositol + Orthophosphate (R01186, EC 3.1.3.25). Catalysed by myo-inositol-1(or 4)-monophosphatase: ATE51_04206.
* Agmatine <=> N-Carbamoylputrescine. Agmatine + H2O <=> N-Carbamoylputrescine + Ammonia (R01416, EC 3.5.3.12). Catalysed by agmatine deiminase: aguA (ATE51_01854).
* N-Carbamoylputrescine <=> Putrescine. N-Carbamoylputrescine + H2O <=> Putrescine + CO2 + Ammonia (R01152, EC 3.5.1.53). Catalysed by N-carbamoylputrescine amidase: ATE51_01850.
* Agmatine <=> N1-[(S)-3-amino-3-carboxypropyl]agmatine. N1-[(S)-3-amino-3-carboxypropyl]agmatine + NADP+ + H2O <=> Agmatine + L-Aspartate 4-semialdehyde + NADPH + H+ (R13291, EC 1.5.1.55). Catalysed by carboxyaminopropylagmatine dehydrogenase: ATE51_03996.
* N1-[(S)-3-amino-3-carboxypropyl]agmatine <=> N1-(3-Aminopropyl)agmatine. N1-[(S)-3-amino-3-carboxypropyl]agmatine <=> N1-(3-Aminopropyl)agmatine + CO2 (R13284, EC 4.1.1.127). Catalysed by carboxyaminopropylagmatine decarboxylase: nspC (ATE51_00540).
* L-Glutamate 5-semialdehyde <=> L-Glutamate. L-Glutamate 5-semialdehyde + NAD+ + H2O <=> L-Glutamate + NADH + H+ (R00245, EC 1.2.1.88). Catalysed by RHH-type transcriptional regulator, proline utilization regulon repressor / proline dehydrogenase / delta 1-pyrroline-5-carboxylate dehydrogenase: putA.
* 3'-Phosphoadenylyl sulfate <=> Adenylyl sulfate. 3'-Phosphoadenylyl sulfate + H2O <=> Adenylyl sulfate + Orthophosphate (R00508, EC 3.1.3.7). Catalysed by 3'(2'), 5'-bisphosphate nucleotidase: cysQ_1 (ATE51_00694), cysQ_2 (ATE51_04304).
* sn-Glycerol 3-phosphate <=> Glycerone phosphate. sn-Glycerol 3-phosphate + NAD+ <=> Glycerone phosphate + NADH + H+ (R00842, EC 1.1.1.94). Catalysed by glycerol-3-phosphate dehydrogenase (NAD(P)+): gpsA (ATE51_01214).
* sn-Glycerol 3-phosphate <=> Glycerone phosphate. sn-Glycerol 3-phosphate + NADP+ <=> Glycerone phosphate + NADPH + H+ (R00844, EC 1.1.1.94). Catalysed by glycerol-3-phosphate dehydrogenase (NAD(P)+): gpsA.
* sn-Glycerol 3-phosphate <=> 1-Acyl-sn-glycerol 3-phosphate. Acyl phosphate + sn-Glycerol 3-phosphate <=> 1-Acyl-sn-glycerol 3-phosphate + Orthophosphate (R12241, EC 2.3.1.275). Catalysed by acyl phosphate:glycerol-3-phosphate acyltransferase: plsY (ATE51_03498).
* 1-Organyl-2-lyso-sn-glycero-3-phosphocholine <=> 1-Radyl-2-acyl-sn-glycero-3-phosphocholine. 1-Radyl-2-acyl-sn-glycero-3-phosphocholine + H2O <=> 1-Organyl-2-lyso-sn-glycero-3-phosphocholine + Carboxylate (R07387, EC 3.1.1.4). Catalysed by phospholipase A1/A2: ATE51_00862.
* 1,2-Diacyl-sn-glycerol <=> Phosphatidate. ATP + 1,2-Diacyl-sn-glycerol <=> ADP + Phosphatidate (R02240, EC 2.7.1.107). Catalysed by diacylglycerol kinase (ATP): dgkA (ATE51_03842).
* CDP-diacylglycerol <=> Phosphatidylglycerophosphate. CDP-diacylglycerol + sn-Glycerol 3-phosphate <=> CMP + Phosphatidylglycerophosphate (R01801, EC 2.7.8.5). Catalysed by CDP-diacylglycerol---glycerol-3-phosphate 3-phosphatidyltransferase: pgsA (ATE51_01478).
* Phosphatidylglycerophosphate <=> Phosphatidylglycerol. Phosphatidylglycerophosphate + H2O <=> Phosphatidylglycerol + Orthophosphate (R02029, EC 3.1.3.27). Catalysed by phosphatidylglycerophosphatase A: pgpA (ATE51_00326).
* D-Glucose 6-phosphate <=> D-Fructose 6-phosphate (R00771, EC 5.3.1.9). Catalysed by glucose-6-phosphate isomerase: pgi.
* Cys-Gly <=> Glycine + L-Cysteine. Cys-Gly + H2O <=> L-Cysteine + Glycine (R00899, EC 3.4.11.1, 3.4.13.-). Catalysed by leucyl aminopeptidase: pepA (ATE51_01692); dipeptidase D: pepD_2 (ATE51_01662).
* R-S-Cysteinylglycine <=> S-Substituted L-cysteine. R-S-Cysteinylglycine + H2O <=> S-Substituted L-cysteine + Glycine (R04951, EC 3.4.11.1, 3.4.13.-). Catalysed by leucyl aminopeptidase: pepA; dipeptidase D: pepD_2.
* Nitroalkane <=> Nitrite. Ethylnitronate + Oxygen + Reduced FMN <=> Acetaldehyde + Nitrite + FMN + H2O (R00025, EC 1.13.12.16). Catalysed by nitronate monooxygenase: ATE51_02410.
* L-Asparagine <=> L-Aspartate. L-Asparagine + H2O <=> L-Aspartate + Ammonia (R00485, EC 3.5.1.1). Catalysed by L-asparaginase: ansZ (ATE51_00056).
* Nitrile <=> Ammonia. Nitrile + 2 H2O <=> Carboxylate + Ammonia (R00540, EC 3.5.5.1). Catalysed by nitrilase: ATE51_01496.
* ITP <=> IMP. ITP + H2O <=> IMP + Diphosphate (R00720, EC 3.6.1.66). Catalysed by XTP/dITP diphosphohydrolase: ATE51_00814.
* ITP <=> IDP. ATP + IDP <=> ADP + ITP (R00722, EC 2.7.4.6). Catalysed by nucleoside-diphosphate kinase: ndk.
* Ethanol <=> Acetaldehyde. Ethanol + NADP+ <=> Acetaldehyde + NADPH + H+ (R00746, EC 1.1.1.2). Catalysed by alcohol dehydrogenase (NADP+): adhA (ATE51_00474).
* O-Acetyl-L-homoserine <=> L-Homocysteine. O-Acetyl-L-homoserine + Hydrogen sulfide <=> L-Homocysteine + Acetate (R01287, EC 2.5.1.49). Catalysed by O-acetylhomoserine (thiol)-lyase: mdeA.
* Acyl-[acyl-carrier protein] <=> trans-2,3-Dehydroacyl-[acyl-carrier protein]. Acyl-[acyl-carrier protein] + NADP+ <=> trans-2,3-Dehydroacyl-[acyl-carrier protein] + NADPH + H+ (R01404, EC 1.3.1.10). Catalysed by enoyl-[acyl-carrier protein] reductase I: fabI.
* Deoxycytidine <=> dCMP. dCMP + H2O <=> Deoxycytidine + Orthophosphate (R01664, EC 3.1.3.5). Catalysed by 5'/3'-nucleotidase: surE.
* (R)-S-Lactoylglutathione <=> (R)-Lactate. (R)-S-Lactoylglutathione + H2O <=> Glutathione + (R)-Lactate (R01736, EC 3.1.2.6). Catalysed by hydroxyacylglutathione hydrolase: ATE51_02026.
* O-Acetyl-L-homoserine <=> L-Homoserine. Acetyl-CoA + L-Homoserine <=> CoA + O-Acetyl-L-homoserine (R01776, EC 2.3.1.31). Catalysed by homoserine O-succinyltransferase/O-acetyltransferase: metA.
* O-Acetyl-L-homoserine <=> L-Homocysteine. O-Acetyl-L-homoserine + Thiosulfate + Thioredoxin + H+ <=> L-Homocysteine + Sulfite + Thioredoxin disulfide + Acetate (R02026). Catalysed by O-acetylhomoserine (thiol)-lyase: mdeA.
* (S)-Lactaldehyde <=> (S)-Lactate. (S)-Lactaldehyde + NAD+ + H2O <=> (S)-Lactate + NADH + H+ (R01446, EC 1.2.1.22). Catalysed by lactaldehyde dehydrogenase / glycolaldehyde dehydrogenase: aldA.
* Arachidonate <=> Phosphatidylcholine. Phosphatidylcholine + H2O <=> 1-Acyl-sn-glycero-3-phosphocholine + Arachidonate (R01317, EC 3.1.1.4). Catalysed by phospholipase A1/A2: ATE51_00862.
* Nicotinamide-beta-riboside <=> Nicotinamide D-ribonucleotide. Nicotinamide D-ribonucleotide + H2O <=> Nicotinamide-beta-riboside + Orthophosphate (R02323, EC 3.1.3.5). Catalysed by 5'/3'-nucleotidase: surE.
* Nicotinamide D-ribonucleotide <=> NAD+. ATP + Nicotinamide D-ribonucleotide <=> Diphosphate + NAD+ (R00137, EC 2.7.7.18). Catalysed by nicotinate-nucleotide adenylyltransferase: nadD.
* Nicotinamide D-ribonucleotide <=> Nicotinate D-ribonucleotide. Nicotinamide D-ribonucleotide + H2O <=> Nicotinate D-ribonucleotide + Ammonia (R02322, EC 3.5.1.42). Catalysed by nicotinamide-nucleotide amidase: pncC (ATE51_01486).
* Deoxyuridine <=> dUMP. ATP + Deoxyuridine <=> ADP + dUMP (R02099, EC 2.7.1.21). Catalysed by thymidine kinase: tdk_1, tdk_2.
* Deoxyuridine <=> dUMP. dUMP + H2O <=> Deoxyuridine + Orthophosphate (R02102, EC 3.1.3.5). Catalysed by 5'/3'-nucleotidase: surE.
* beta-D-Fructose 6-phosphate <=> alpha-D-Glucose 6-phosphate. alpha-D-Glucose 6-phosphate <=> beta-D-Fructose 6-phosphate (R02740, EC 5.3.1.9). Catalysed by glucose-6-phosphate isomerase: pgi.
* 3-Oxoacyl-[acyl-carrier protein] <=> (3R)-3-Hydroxyacyl-[acyl-carrier protein]. (3R)-3-Hydroxyacyl-[acyl-carrier protein] + NADP+ <=> 3-Oxoacyl-[acyl-carrier protein] + NADPH + H+ (R02767, EC 1.1.1.100). Catalysed by 3-oxoacyl-[acyl-carrier protein] reductase: fabG.
* (3R)-3-Hydroxyacyl-[acyl-carrier protein] <=> trans-2,3-Dehydroacyl-[acyl-carrier protein]. (3R)-3-Hydroxyacyl-[acyl-carrier protein] <=> trans-2,3-Dehydroacyl-[acyl-carrier protein] + H2O (R10208, EC 4.2.1.59). Catalysed by 3-hydroxyacyl-[acyl-carrier-protein] dehydratase: fabZ.
* UDP-N-acetylmuramoyl-L-alanine <=> UDP-N-acetylmuramoyl-L-alanyl-D-glutamate. ATP + UDP-N-acetylmuramoyl-L-alanine + D-Glutamate <=> ADP + Orthophosphate + UDP-N-acetylmuramoyl-L-alanyl-D-glutamate (R02783, EC 6.3.2.9). Catalysed by UDP-N-acetylmuramoylalanine--D-glutamate ligase: murD (ATE51_03348).
* UDP-N-acetylmuramoyl-L-alanyl-gamma-D-glutamyl-L-lysine <=> UDPMurNAc(oyl-L-Ala-D-gamma-Glu-L-Lys-D-Ala-D-Ala). ATP + UDP-N-acetylmuramoyl-L-alanyl-gamma-D-glutamyl-L-lysine + D-Alanyl-D-alanine <=> ADP + Orthophosphate + UDPMurNAc(oyl-L-Ala-D-gamma-Glu-L-Lys-D-Ala-D-Ala) (R04573, EC 6.3.2.10). Catalysed by UDP-N-acetylmuramoyl-tripeptide--D-alanyl-D-alanine ligase: ATE51_02054.
* UDPMurNAc(oyl-L-Ala-D-gamma-Glu-L-Lys-D-Ala-D-Ala) <=> MurAc(oyl-L-Ala-D-gamma-Glu-L-Lys-D-Ala-D-Ala)-diphospho-undecaprenol. UDPMurNAc(oyl-L-Ala-D-gamma-Glu-L-Lys-D-Ala-D-Ala) + di-trans,poly-cis-Undecaprenyl phosphate <=> UMP + MurAc(oyl-L-Ala-D-gamma-Glu-L-Lys-D-Ala-D-Ala)-diphospho-undecaprenol (R05629, EC 2.7.8.13). Catalysed by phospho-N-acetylmuramoyl-pentapeptide-transferase: mraY.
* MurAc(oyl-L-Ala-D-gamma-Glu-L-Lys-D-Ala-D-Ala)-diphospho-undecaprenol <=> Undecaprenyl-diphospho-N-acetylmuramoyl-(N-acetylglucosamine)-L-alanyl-gamma-D-glutamyl-L-lysyl-D-alanyl-D-alanine. MurAc(oyl-L-Ala-D-gamma-Glu-L-Lys-D-Ala-D-Ala)-diphospho-undecaprenol + UDP-N-acetyl-alpha-D-glucosamine <=> Undecaprenyl-diphospho-N-acetylmuramoyl-(N-acetylglucosamine)-L-alanyl-gamma-D-glutamyl-L-lysyl-D-alanyl-D-alanine + UDP (R05662, EC 2.4.1.227). Catalysed by UDP-N-acetylglucosamine--N-acetylmuramyl-(pentapeptide) pyrophosphoryl-undecaprenol N-acetylglucosamine transferase: murG.
* XTP <=> Xanthosine 5'-phosphate. XTP + H2O <=> Xanthosine 5'-phosphate + Diphosphate (R02720, EC 3.6.1.66). Catalysed by XTP/dITP diphosphohydrolase: ATE51_00814.
* Pantetheine <=> Pantetheine 4'-phosphate. ATP + Pantetheine <=> ADP + Pantetheine 4'-phosphate (R02971, EC 2.7.1.33). Catalysed by type III pantothenate kinase: coaX.
* 3-Mercaptolactate <=> Mercaptopyruvate. 3-Mercaptolactate + NAD+ <=> Mercaptopyruvate + NADH + H+ (R03104, EC 1.1.1.27). Catalysed by L-lactate dehydrogenase: ldh.
* UDP-N-acetylmuramoyl-L-alanine <=> UDP-N-acetylmuramate. ATP + UDP-N-acetylmuramate + L-Alanine <=> ADP + Orthophosphate + UDP-N-acetylmuramoyl-L-alanine (R03193, EC 6.3.2.8). Catalysed by UDP-N-acetylmuramate--alanine ligase: murC (ATE51_01508).
* 3'-AMP <=> Adenosine. 3'-AMP + H2O <=> Adenosine + Orthophosphate (R01562, EC 3.1.3.6). Catalysed by 5'/3'-nucleotidase: surE.
* 3'-UMP <=> Uridine. 3'-UMP + H2O <=> Uridine + Orthophosphate (R01877, EC 3.1.3.6). Catalysed by 5'/3'-nucleotidase: surE.
* Carbamate <=> Carbamoyl phosphate. ATP + Carbamate <=> ADP + Carbamoyl phosphate (R01395, EC 6.3.5.5). Catalysed by carbamoyl-phosphate synthase large subunit: carB; carbamoyl-phosphate synthase small subunit: carA.
* D-Allose 6-phosphate <=> D-Allulose 6-phosphate (R09030, EC 5.3.1.6). Catalysed by ribose 5-phosphate isomerase B: rpiB.
* Hydrogen selenide <=> Selenophosphoric acid. ATP + Hydrogen selenide + H2O <=> AMP + Selenophosphoric acid + Orthophosphate (R03595, EC 2.7.9.3). Catalysed by selenide, water dikinase: selD (ATE51_00560).
* Selenophosphoric acid <=> L-Selenocysteinyl-tRNA(Sec). L-Seryl-tRNA(Sec) + Selenophosphoric acid <=> L-Selenocysteinyl-tRNA(Sec) + Orthophosphate (R08219, EC 2.9.1.1). Catalysed by L-seryl-tRNA(Ser) seleniumtransferase: selA (ATE51_00802).
* Linoleate <=> Phosphatidylcholine. Phosphatidylcholine + H2O <=> 1-Acyl-sn-glycero-3-phosphocholine + Linoleate (R07064, EC 3.1.1.4). Catalysed by phospholipase A1/A2: ATE51_00862.
* Glutaminyl-tRNA <=> L-Glutamyl-tRNA(Gln). Glutaminyl-tRNA + L-Glutamate + Orthophosphate + ADP <=> L-Glutamyl-tRNA(Gln) + L-Glutamine + ATP + H2O (R03905, EC 6.3.5.7). Catalysed by aspartyl-tRNA(Asn)/glutamyl-tRNA(Gln) amidotransferase subunit A: gatA (ATE51_01490); aspartyl-tRNA(Asn)/glutamyl-tRNA(Gln) amidotransferase subunit B: gatB (ATE51_01212); aspartyl-tRNA(Asn)/glutamyl-tRNA(Gln) amidotransferase subunit C: gatC (ATE51_03418).
* 3'-CMP <=> Cytidine. 3'-CMP + H2O <=> Cytidine + Orthophosphate (R02370, EC 3.1.3.6). Catalysed by 5'/3'-nucleotidase: surE.
* L-Selenocystathionine <=> Selenohomocysteine. L-Selenocystathionine + H2O <=> Selenohomocysteine + Ammonia + Pyruvate (R04941, EC 4.4.1.13). Catalysed by cysteine-S-conjugate beta-lyase: metC.
* Selenohomocysteine <=> L-Selenomethionine. Selenohomocysteine + 5-Methyltetrahydropteroyltri-L-glutamate <=> L-Selenomethionine + Tetrahydropteroyltri-L-glutamate (R09365, EC 2.1.1.14). Catalysed by 5-methyltetrahydropteroyltriglutamate--homocysteine methyltransferase: metE.
* L-Selenomethionine <=> Selenomethionyl-tRNA(Met). ATP + L-Selenomethionine + tRNA(Met) <=> AMP + Diphosphate + Selenomethionyl-tRNA(Met) (R04773, EC 6.1.1.10). Catalysed by methionyl-tRNA synthetase: metG (ATE51_01966).
* Guanosine 3'-phosphate <=> Guanosine. Guanosine 3'-phosphate + H2O <=> Guanosine + Orthophosphate (R02148, EC 3.1.3.6). Catalysed by 5'/3'-nucleotidase: surE.
* 1-(1-Alkenyl)-sn-glycero-3-phosphoethanolamine <=> O-1-Alk-1-enyl-2-acyl-sn-glycero-3-phosphoethanolamine. O-1-Alk-1-enyl-2-acyl-sn-glycero-3-phosphoethanolamine + H2O <=> 1-(1-Alkenyl)-sn-glycero-3-phosphoethanolamine + Carboxylate (R07379, EC 3.1.1.4). Catalysed by phospholipase A1/A2: ATE51_00862.
* L-Allothreonine <=> L-2-Amino-3-oxobutanoic acid. L-Allothreonine + NADP+ <=> L-2-Amino-3-oxobutanoic acid + NADPH + H+ (R10851, EC 1.1.1.381). Catalysed by 3-hydroxy acid dehydrogenase / malonic semialdehyde reductase: ydfG.
* (S)-2-Aminobutanoate <=> 2-Oxobutanoate. (S)-2-Aminobutanoate + 2-Oxoglutarate <=> 2-Oxobutanoate + L-Glutamate (R10991, EC 2.6.1.42). Catalysed by branched-chain amino acid aminotransferase: ilvE.
* H. pylori KDO2-lipid IVA <=> Stearoyl-KDO2-lipid IVA. Octadecanoyl-[acyl-carrier protein] + H. pylori KDO2-lipid IVA <=> Stearoyl-KDO2-lipid IVA + Acyl-carrier protein (R12193, EC 2.3.1.-). Catalysed by Kdo2-lipid IVA lauroyltransferase/acyltransferase: htrB.
* Acyl-[acyl-carrier protein] <=> Acyl phosphate. Acyl-[acyl-carrier protein] + Orthophosphate <=> Acyl phosphate + Acyl-carrier protein (R12240, EC 2.3.1.274). Catalysed by phosphate acyltransferase: plsX (ATE51_03554).
* beta-L-Fucopyranose <=> L-Fucono-1,5-lactone. beta-L-Fucopyranose + NADP+ <=> L-Fucono-1,5-lactone + NADPH + H+ (R13105, EC 1.1.1.435). Catalysed by L-fucose dehydrogenase: ped (ATE51_03232).
* 2-Dehydro-3-deoxy-L-fuconate <=> (S)-Lactaldehyde. 2-Dehydro-3-deoxy-L-fuconate <=> Pyruvate + (S)-Lactaldehyde (R13181, EC 4.1.2.64). Catalysed by 2-dehydro-3-deoxy-L-fuconate aldolase: dapA_2 (ATE51_03242).
* Acyl-[acyl-carrier protein] + Malonyl-[acyl-carrier protein] <=> 3-Oxoacyl-[acyl-carrier protein] + CO2 + Acyl-carrier protein (R02768, EC 2.3.1.179). Catalysed by 3-oxoacyl-[acyl-carrier-protein] synthase II: fabF.

[Other genes on the map]
* ATE51_00588: hypothetical protein [K00404; EC 7.1.1.9]
* ATE51_00590: Cytochrome C oxidase, mono-heme subunit/FixO [K00405]
* ccoP (ATE51_00594): Cbb3-type cytochrome c oxidase subunit CcoP [K00406]
* ATE51_00592: Cbb3-type cytochrome oxidase component FixQ [K00407]
* petA (ATE51_01234): Ubiquinol-cytochrome c reductase iron-sulfur subunit [K00411; EC 7.1.1.8]
* petB (ATE51_01236): Cytochrome b [K00412]
* ATE51_01238: Cytochrome C1 family protein [K00413]
* atpB (ATE51_01200): ATP synthase subunit a [K02108]
* ATE51_04258: F0F1 ATP synthase subunit B [K02109]
* atpF (ATE51_04260): ATP synthase subunit b, sodium ion specific [K02109]
* atpE (ATE51_01678): ATP synthase subunit c [K02110]
* atpA (ATE51_04254): ATP synthase subunit alpha [K02111; EC 7.1.2.2, 7.2.2.1]
* atpD (ATE51_04250): ATP synthase subunit beta [K02112; EC 7.1.2.2, 7.2.2.1]
* atpH (ATE51_04256): ATP synthase subunit delta [K02113]
* atpC (ATE51_04248): ATP synthase epsilon chain [K02114]
* atpG (ATE51_04252): ATP synthase gamma chain [K02115]
* rfaC (ATE51_01338): Lipopolysaccharide heptosyltransferase 1 [K02841; EC 2.4.99.23]
* rfaF (ATE51_01300): ADP-heptose--LPS heptosyltransferase 2 [K02843; EC 2.4.99.24]
* penA (ATE51_03158): Penicillin-binding protein 2 [K03587; EC 3.4.16.4]
* pbpF_1 (ATE51_03186): Penicillin-binding protein 1F [K05366; EC 2.4.99.28, 3.4.16.4]
* pbpF_2 (ATE51_03916): Penicillin-binding protein 1F [K05367; EC 2.4.99.28]
* spoVD (ATE51_02288): Stage V sporulation protein D [K05515; EC 3.4.16.4]
* cyf_1 (ATE51_01144): Cytochrome c-553 precursor [K08738]
* cyf_2 (ATE51_01290): Cytochrome c-553 precursor [K08738]

[Modules complete in this genome]
* Valine/isoleucine biosynthesis, pyruvate => valine / 2-oxobutanoate => isoleucine (M00019)
* Serine biosynthesis, glycerate-3P => serine (M00020)
* Cysteine biosynthesis, serine => cysteine (M00021)
* Shikimate pathway, phosphoenolpyruvate + erythrose-4P => chorismate (M00022)
* Tryptophan biosynthesis, chorismate => tryptophan (M00023)
* Histidine biosynthesis, PRPP => histidine (M00026)
* Adenine ribonucleotide biosynthesis, IMP => ADP,ATP (M00049)
* Guanine ribonucleotide biosynthesis, IMP => GDP,GTP (M00050)
* Pyrimidine ribonucleotide biosynthesis, UMP => UDP/UTP,CDP/CTP (M00052)
* Cytochrome c oxidase, cbb3-type (M00156)
* Deoxyribonucleotide biosynthesis, ADP/GDP/CDP/UDP => dATP/dGTP/dCTP/dUTP (M00053)
* CMP-KDO biosynthesis, ribulose-5P => CMP-KDO (M00063)
* ADP-LDmanHep biosynthesis, sedoheptulose-7P => ADP-LDmanHep (M00064)
* NADH:quinone oxidoreductase, prokaryotes (M00144)
* Citrate cycle, first carbon oxidation, oxaloacetate => 2-oxoglutarate (M00010)
* Glycolysis, core module involving three-carbon compounds (M00002)
* Gluconeogenesis, oxaloacetate => fructose-6P (M00003)
* PRPP biosynthesis, ribose-5P => PRPP (M00005)
* Pentose phosphate pathway, non-oxidative phase, fructose-6P => ribose-5P (M00007)
* Proline biosynthesis, glutamate => proline (M00015)
* Lysine biosynthesis, succinyl-DAP pathway, aspartate => lysine (M00016)
* Threonine biosynthesis, aspartate => homoserine => threonine (M00018)
* Coenzyme A biosynthesis, pantothenate => CoA (M00120)
* Heme biosynthesis, plants and bacteria, glutamate => heme (M00121)
* Biotin biosynthesis, pimeloyl-ACP/CoA => biotin (M00123)
* Cytochrome bc1 complex respiratory unit (M00151)
* Dissimilatory nitrate reduction, nitrate => ammonia (M00530)
* Isoleucine biosynthesis, threonine => 2-oxobutanoate => isoleucine (M00570)
* Pimeloyl-ACP biosynthesis, BioC-BioH pathway, malonyl-ACP => pimeloyl-ACP (M00572)
* F-type ATPase, prokaryotes and chloroplasts (M00157)
* Phosphate acetyltransferase-acetate kinase pathway, acetyl-CoA => acetate (M00579)
* Leucine biosynthesis, 2-oxoisovalerate => 2-oxoisocaproate (M00432)
* Fatty acid biosynthesis, initiation (M00082)
* Fatty acid biosynthesis, elongation (M00083)
* Pyruvate oxidation, pyruvate => acetyl-CoA (M00307)
* Phosphatidylethanolamine (PE) biosynthesis, PA => PS => PE (M00093)
* Arginine biosynthesis, ornithine => arginine (M00844)
* Molybdenum cofactor biosynthesis, GTP => molybdenum cofactor (M00880)
* Menaquinone biosynthesis, modified futalosine pathway (M00931)
* Proline degradation, proline => glutamate (M00970)
* UDP-GlcNAc biosynthesis, prokaryotes, Fru-6P => UDP-GlcNAc (M00909)
* UDP-MurNAc biosynthesis, Fru-6P => UDP-MurNAc (M00995)
* PreQ1 biosynthesis, GTP => 7-Aminomethyl-7-deazaguanine (M00988)
* CMP-Pse5Ac7Ac biosynthesis, UDP-GlcNAc => CMP-Pse5Ac7Ac (M01007)
* UDP-BacNAc4NAc biosynthesis, UDP-GlcNAc => UDP-BacNAc4NAc (M01010)
* CMP-Leg5Ac7Ac biosynthesis, UDP-BacNAc4NAc => CMP-Leg5Ac7Ac (M01011)

[Related pathways]
* Glycolysis / Gluconeogenesis; Citrate cycle (TCA cycle); Pentose phosphate pathway; Pentose and glucuronate interconversions; Fructose and mannose metabolism; Galactose metabolism; Ascorbate and aldarate metabolism; Fatty acid biosynthesis; Secondary bile acid biosynthesis; Ubiquinone and other terpenoid-quinone biosynthesis; Oxidative phosphorylation; Arginine biosynthesis; Purine metabolism; Pyrimidine metabolism; Alanine, aspartate and glutamate metabolism; Glycine, serine and threonine metabolism; Monobactam biosynthesis; Cysteine and methionine metabolism; Valine, leucine and isoleucine degradation; Valine, leucine and isoleucine biosynthesis; Lysine biosynthesis; Arginine and proline metabolism; Carbapenem biosynthesis; Histidine metabolism; Tyrosine metabolism; Phenylalanine metabolism; Benzoate degradation; Tryptophan metabolism; Phenylalanine, tyrosine and tryptophan biosynthesis; Novobiocin biosynthesis; beta-Alanine metabolism; Taurine and hypotaurine metabolism; Selenocompound metabolism; Cyanoamino acid metabolism; D-Amino acid metabolism; Glutathione metabolism; Starch and sucrose metabolism; Amino sugar and nucleotide sugar metabolism; Streptomycin biosynthesis; Polyketide sugar unit biosynthesis; Acarbose and validamycin biosynthesis; Lipopolysaccharide biosynthesis; O-Antigen nucleotide sugar biosynthesis; Exopolysaccharide biosynthesis; Peptidoglycan biosynthesis; Teichoic acid biosynthesis; Glycerolipid metabolism; Inositol phosphate metabolism; Glycerophospholipid metabolism; Ether lipid metabolism; alpha-Linolenic acid metabolism; Pyruvate metabolism; Aminobenzoate degradation; Glyoxylate and dicarboxylate metabolism; Propanoate metabolism; Butanoate metabolism; C5-Branched dibasic acid metabolism; One carbon pool by folate; Methane metabolism; Carbon fixation by Calvin cycle; Other carbon fixation pathways; Thiamine metabolism; Riboflavin metabolism; Vitamin B6 metabolism; Nicotinate and nicotinamide metabolism; Pantothenate and CoA biosynthesis; Biotin metabolism; Folate biosynthesis; Porphyrin metabolism; Terpenoid backbone biosynthesis; Nitrogen metabolism; Sulfur metabolism; Biosynthesis of various plant secondary metabolites
